Cardiolipin Biosynthesis CL(i-12:0/16:0/i-21:0/24:0) (SMP0235370)

Organism: Homo sapiens
Category: Metabolite Pathway / Metabolic

Summary
Cardiolipin (CL) is an important component of the inner mitochondrial membrane where it constitutes about 20% of the total lipid composition. It is essential for the optimal function of numerous enzymes that are involved in mitochondrial energy metabolism (Wikipedia). Cardiolipin biosynthesis occurs mainly in the mitochondria, but there also exists an alternative synthesis route for CDP-diacylglycerol that takes place in the endoplasmic reticulum. This second route may supplement this pathway. All membrane-localized enzymes are coloured dark green in the image. First, dihydroxyacetone phosphate (or glycerone phosphate) from glycolysis is used by the cytosolic enzyme glycerol-3-phosphate dehydrogenase [NAD(+)] to synthesize sn-glycerol 3-phosphate. Second, the mitochondrial outer membrane enzyme glycerol-3-phosphate acyltransferase esterifies an acyl-group to the sn-1 position of sn-glycerol 3-phosphate to form 1-acyl-sn-glycerol 3-phosphate (lysophosphatidic acid or LPA). Third, the enzyme 1-acyl-sn-glycerol-3-phosphate acyltransferase converts LPA into phosphatidic acid (PA or 1,2-diacyl-sn-glycerol 3-phosphate) by esterifying an acyl-group to the sn-2 position of the glycerol backbone. PA is then transferred to the inner mitochondrial membrane to continue cardiolipin synthesis. Fourth, magnesium-dependent phosphatidate cytidylyltransferase catalyzes the conversion of PA into CDP-diacylglycerol. Fifth, CDP-diacylglycerol--glycerol-3-phosphate 3-phosphatidyltransferase synthesizes phosphatidylglycerophosphate (PGP). Sixth, phosphatidylglycerophosphatase and protein-tyrosine phosphatase dephosphorylates PGP to form phosphatidylglycerol (PG). Last, cardiolipin synthase catalyzes the synthesis of cardiolipin by transferring a phosphatidyl group from a second CDP-diacylglycerol to PG. It requires a divalent metal cation cofactor.

Reactions among these elements
1. Dihydroxyacetone phosphate + NADH => Glycerol 3-phosphate + NAD; enzyme: Glycerol-3-phosphate dehydrogenase [NAD(+)], cytoplasmic (GPD1)
2. Isododecanoyl-CoA + Glycerol 3-phosphate => Coenzyme A + LysoPA(i-12:0/0:0); enzyme: Glycerol-3-phosphate acyltransferase (GPAM)

Proteins
Glycerol-3-phosphate dehydrogenase [NAD(+)], cytoplasmic (GPD1, P21695); 1-Acyl-sn-glycerol-3-phosphate acyltransferase epsilon (AGPAT5, Q9NUQ2); Phosphatidate cytidylyltransferase 2 (CDS2, O95674); CDP-diacylglycerol--glycerol-3-phosphate 3-phosphatidyltransferase, mitochondrial (PGS1, Q32NB8); Phosphatidylglycerophosphatase and protein-tyrosine phosphatase 1 (PTPMT1, Q8WUK0); Cardiolipin synthase (CRLS1, Q9UJA2); Glycerol-3-phosphate acyltransferase

Genes in the diagram
GPAM

Metabolites
Coenzyme A; Cytidine monophosphate; Cytidine triphosphate; Dihydroxyacetone phosphate; Glycerol 3-phosphate; Hydrogen Ion; Isododecanoyl-CoA; LysoPA(i-12:0/0:0); NAD; NADH; PG(16:0/16:0); Phosphate; Pyrophosphate; Water

References
PMID 16678169, PMID 21173190, PMID 22409430, PMID 18238778, PMID 24549054, PMID 7772607, PMID 14702039, PMID 17974005